Gut microbiome atlas model msp_1308: Butanoate metabolism
Organism: Turicibacter sanguinis 2 (metagenomic species pangenome msp_1308)
7 reactions.
The model file names no subsystems; reactions are grouped by the subsystem or pathway that their identifiers have in BiGG, VMH, KEGG or MetaCyc, so a group may be only a fragment of its pathway.

reaction | equation | compartment | EC | gene rule | PMID
butyraldehyde:NAD+ oxidoreductase (CoA-acetylating) | NAD + CoA + Butanal → NADH + H+ + Butyryl-CoA | cytosol | 1.2.1.10, 1.2.1.57 | - | -
Butanoyl-CoA:orthophosphate butanoyltransferase | Phosphate + H+ + Butyryl-CoA ⇌ CoA + Butanoylphosphate | cytosol | 2.3.1.19 | - | -
Acetoacetyl-CoA hydrolase | H2O + Acetoacetyl-CoA → CoA + H+ + Acetoacetate | cytosol | 3.1.2.11 | - | -
rxn02768 | H2O + Glutaconyl-1-CoA ⇌ 2-Hydroxyglutaryl-CoA | cytosol | 4.2.1.- | - | -
(E)-Glutaconate CoA-transferase | Acetyl-CoA + 2-Hydroxyglutarate ⇌ Acetate + 2-Hydroxyglutaryl-CoA | cytosol | 2.8.3.12 | - | -
acetyl-CoA: 4-hydroxybutanoate CoA transferase | Acetyl-CoA + 4-Hydroxybutanoate ⇌ Acetate + 4-Hydroxybutyryl-CoA | cytosol | 2.8.3.- | - | -
3-Butyn-1-al:NAD+ oxidoreductase | H2O + NAD + 3-Butyn-1-al → NADH + 2 H+ + 3-Butynoate | cytosol | 1.2.1.3 | - | -